Membrane bioenergetics in Veillonella magna DSM 19857
Subsystem of EMBL GEMs Veillonella magna DSM 19857, a genome-scale metabolic model of Veillonella magna DSM 19857. It holds 3 reactions and 6 genes.
The model file names no subsystems; reactions are grouped by the subsystem or pathway that their identifiers have in BiGG, VMH, KEGG or MetaCyc, so a group may be only a fragment of its pathway.

- 2 H+ [cytosol] + 0.5 O2 [cytosol] + Menaquinol 7 [cytosol] -> H2O [cytosol] + 2 H+ [extracellular space] + Menaquinone 7 [cytosol]. Menaquinol oxidase  71 protons, encoded by WP_028254980.1 and WP_028254981.1.
- FMN + H+ + Nicotinamide adenine dinucleotide phosphate - reduced -> Nicotinamide adenine dinucleotide phosphate + Flavin mononucleotide reduced in the cytosol. FMN reductase  NADPH dependent, encoded by WP_028255292.1.
- 2 H+ [cytosol] + Nitrate [cytosol] + Menaquinol 7 [cytosol] -> H2O [cytosol] + Nitrite [cytosol] + 2 H+ [extracellular space] + Menaquinone 7 [cytosol]. Nitrate reductase, encoded by WP_028255525.1 and narH and WP_051245835.1.

Genes: WP_028254980.1, WP_028254981.1, WP_028255292.1, WP_028255525.1, narH, WP_051245835.1